A KEGG organism pathway
Organism: Pseudomonas aeruginosa PAO1-VE2 (Prokaryotes > Bacteria > other Gammaproteobacteria > Pseudomonas)
Derived from the reference map by orthology, which does not show that the pathway is active here.

[Interactions and regulation (reference wiring, genes placed by orthology)]
C18G peptide activates N296_1218 [phoQ].
N296_1218 [phoQ] activates phoP.
phoP induces expression of N296_3675 [arnB], N296_3676 [arnC], N296_3677 [arnA], N296_3678 [arnD], N296_3679 [arnT], N296_3680 [arnE] and N296_3681 [arnF].
Polymyxin B (INN)/Colistin (INN) activates N296_1852 [parS].
N296_1852 [parS] activates N296_1853 [parR].
N296_1853 [parR] induces expression of N296_3675 [arnB], N296_3676 [arnC], N296_3677 [arnA], N296_3678 [arnD], N296_3679 [arnT], N296_3680 [arnE] and N296_3681 [arnF].
lasB inhibits LL-37.
aprA inhibits LL-37.
N296_3316 [cpxR] induces expression of N296_5119 [amiABC]/N296_5724 [amiABC], N296_2956 [ldtA_B_C_E], N296_792 [degP], dsbA and ppiA.
mexA/N296_4518 [acrA] binds mexB/N296_4519 [acrB].
The complex of mexA/N296_4518 [acrA] + mexB/N296_4519 [acrB] binds N296_4276 [tolC]/N296_4743 [tolC]/N296_5146 [tolC].
lpxA activates KDO2-lipid A.

[Genes]
N296_1218: his Kinase A domain protein [K07637; EC 2.7.13.3]
phoP (N296_1217): virulence transcriptional regulatory protein phoP [K07660]
N296_1852: HAMP domain protein [K18072; EC 2.7.13.3]
N296_1853: hypothetical protein [K18073]
N296_3675: aminotransferase class I and II family protein [K07806; EC 2.6.1.87]
N296_3676: glycosyl transferase 2 family protein [K10012; EC 2.4.2.53]
N296_3677: 3-beta hydroxysteroid dehydrogenase/isomerase family protein [K10011; EC 2.1.2.13, 1.1.1.305]
N296_3678: putative 4-deoxy-4-formamido-L-arabinose-phosphoundecaprenol deformylase ArnD [K13014; EC 3.5.1.-]
N296_3679: dolichyl-phosphate-mannose-mannosyltransferase family protein [K07264; EC 2.4.2.43]
N296_3680: small Multidrug Resistance family protein [K12962]
N296_3681: small Multidrug Resistance family protein [K12963]
N296_2034: hypothetical protein [K03760; EC 2.7.8.43]
N296_3429: hypothetical protein [K03760; EC 2.7.8.43]
lasB (N296_3847): pseudolysin [K01399; EC 3.4.24.26]
aprA (N296_1288): alkaline metalloproteinase [K01406; EC 3.4.24.40]
N296_3316: hypothetical protein [K07662]
N296_5119: N-acetylmuramoyl-L-alanine amidase family protein [K01448; EC 3.5.1.28]
N296_5724: N-acetylmuramoyl-L-alanine amidase family protein [K01448; EC 3.5.1.28]
N296_2956: L,D-transpeptidase catalytic domain protein [K19236]
N296_792: peptidase Do family protein [K04771; EC 3.4.21.107]
dsbA (N296_5676): disulfide interchange protein DsbA [K03673; EC 1.8.4.15]
ppiA (N296_3339): peptidyl-prolyl cis-trans isomerase A [K03767; EC 5.2.1.8]
mexA (N296_436): multidrug resistance protein mexA [K03585]
N296_4518: efflux transporter, RND family, MFP subunit [K03585]
mexB (N296_437): multidrug resistance protein MexB [K18138]
N296_4519: acrB/AcrD/AcrF family protein [K18138]
N296_4276: outer membrane efflux family protein [K12340]
N296_4743: outer membrane efflux family protein [K12340]
N296_5146: type I secretion outer membrane, TolC family protein [K12340]
lpxA (N296_3768): acyl-[acyl-carrier-protein]-UDP-N-acetylglucosamine O-acyltransferase [K00677; EC 2.3.1.129]
N296_951: hypothetical protein [K14205; EC 2.3.2.3]

Name of this pathway: Cationic antimicrobial peptide (CAMP) resistance - Pseudomonas aeruginosa PAO1-VE2
KEGG pathway paei01503
Class: Human Diseases > Drug resistance: antimicrobial
